MDMAMB_231 (SysBioChalmers/EnzymeConstrained_humanModels): Glycosphingolipid metabolism
Organism: Homo sapiens
18 reactions and 53 genes.

reaction | equation | compartment | EC | gene rule | PMID
HMR_0787 | glucosylceramide pool + H2O => ceramide pool + glucose | lysosome | 3.2.1.45 | GBA1 or SAPCD1 | -
HMR_0794 | dehydroepiandrosterone sulfate + H2O => dehydroepiandrosterone + H+ + sulfate | cytosol | 3.1.6.2 | STS | -
HMR_0797 | H2O + SM pool => ceramide pool + H+ + phosphocholine | lysosome | 3.1.4.12 | SMPD2 or SMPD4 or SMPD1 | -
Beta-N-Acetylhexosaminidase | globoside + H2O => globotriaosylceramide + N-acetylgalactosamine | lysosome | 3.2.1.52 | HEXB or HEXD or HEXA | -
HMR_0804 | globotriaosylceramide + H2O => galactose + LacCer pool | lysosome | 3.2.1.52 | HEXB or HEXD or HEXA | -
HMR_0914 | H2O + psychosine => galactose + sphingosine | lysosome | 3.2.1.46 | GALC | 8281145
HMR_0919 | ceramide pool + UDP-galactose => D-galactosyl-N-acylsphingosine + H+ + UDP | cytosol | 2.4.1.45 | UGT8 | 9125199, 423891
HMR_0924 | D-galactosyl-N-acylsphingosine + UDP-galactose => digalactosylceramide + H+ + UDP | cytosol | 2.4.1.- | GLT8D1 or B4GALT7 or PIGV or PIGB or POMGNT1 or B4GALT1 or UGGT2 or GALNT7 or B4GALT2 or B4GALT6 or PIGZ or B4GALT4 or STT3A or UGGT1 or PIGM or OGT or B4GALT5 or B4GALT3 or B3GALNT2 or POGLUT1 or STT3B or MGAT5B or B3GNT2 or POFUT3 or QTGAL or B3GNT4 or B3GNT5 or B3GNT8 or B3GNT3 or B4GALNT4 or B3GALT5 or B3GLCT or FUT4 or POFUT4 or B3GNT9 | 7930586
HMR_0920 | ceramide pool + UDP-galactose => D-galactosyl-N-acylsphingosine + H+ + UDP | Golgi apparatus | 2.4.1.45 | UGT8 | 9125199, 423891
HMR_0925 | D-galactosyl-N-acylsphingosine + UDP-galactose => digalactosylceramide + H+ + UDP | Golgi apparatus | 2.4.1.- | GLT8D1 or B4GALT7 or PIGV or PIGB or POMGNT1 or B4GALT1 or UGGT2 or GALNT7 or B4GALT2 or B4GALT6 or PIGZ or B4GALT4 or STT3A or UGGT1 or PIGM or OGT or B4GALT5 or B4GALT3 or B3GALNT2 or POGLUT1 or STT3B or MGAT5B or B3GNT2 or POFUT3 or QTGAL or B3GNT4 or B3GNT5 or B3GNT8 or B3GNT3 or B4GALNT4 or B3GALT5 or B3GLCT or FUT4 or POFUT4 or B3GNT9 | 7930586
HMR_0921 | ceramide pool + UDP-galactose => D-galactosyl-N-acylsphingosine + H+ + UDP | endoplasmic reticulum | 2.4.1.45 | UGT8 | 9125199, 423891
HMR_0926 | glucosylceramide pool + UDP-galactose => H+ + LacCer pool + UDP | cytosol | 2.4.1.- | GLT8D1 or B4GALT7 or PIGV or PIGB or POMGNT1 or B4GALT1 or UGGT2 or GALNT7 or B4GALT2 or B4GALT6 or PIGZ or B4GALT4 or STT3A or UGGT1 or PIGM or OGT or B4GALT5 or B4GALT3 or B3GALNT2 or POGLUT1 or STT3B or MGAT5B or B3GNT2 or POFUT3 or QTGAL or B3GNT4 or B3GNT5 or B3GNT8 or B3GNT3 or B4GALNT4 or B3GALT5 or B3GLCT or FUT4 or POFUT4 or B3GNT9 | 11172001
HMR_0790 | H2O + sulfatide => D-galactosyl-N-acylsphingosine + H+ + sulfate | lysosome | 3.1.6.8 | ARSD or ARSA or ARSL | -
HMR_0792 | D-galactosyl-N-acylsphingosine + PAPS => H+ + PAP + sulfatide | lysosome | 2.8.2.11 | GAL3ST1 | -
Galactosylceramidase | D-galactosyl-N-acylsphingosine + H2O => ceramide pool + glucose | lysosome | 3.2.1.46 | GALC | -
HMR_0826 | GM3 + H2O => LacCer pool + N-acetylneuraminate | lysosome | 3.2.1.18 | NEU3 or NEU1 | -
HMR 0835 | GM2 + GM2A => GM2A-GM2 | lysosome | - | GM2A | -
Beta-N-Acetylhexosaminidase | GM2A-GM2 + H2O => GM2A + GM3 + N-acetylgalactosamine | lysosome | 3.2.1.52 | HEXB or HEXD or HEXA | -

Genes: GBA1, SAPCD1, ARSD, ARSA, ARSL, GAL3ST1, GALC, STS, SMPD2, SMPD4, SMPD1, HEXB, HEXD, HEXA, NEU3, NEU1, GM2A, UGT8, GLT8D1, B4GALT7, PIGV, PIGB, POMGNT1, B4GALT1, UGGT2, GALNT7, B4GALT2, B4GALT6, PIGZ, B4GALT4, STT3A, UGGT1, PIGM, OGT, B4GALT5, B4GALT3, B3GALNT2, POGLUT1, STT3B, MGAT5B, B3GNT2, POFUT3, QTGAL, B3GNT4, B3GNT5, B3GNT8, B3GNT3, B4GALNT4, B3GALT5, B3GLCT, FUT4, POFUT4, B3GNT9